# Carbon fixation in photosynthetic organisms - Escherichia coli O26:H11 11368 (EHEC)
KEGG pathway eoj00710
Organism: Escherichia coli O26:H11 11368 (EHEC) (Prokaryotes > Bacteria > Enterobacteria > Escherichia)
Genes are placed on KEGG's reference pathway by orthology. The organism may not use every step.
Class: Metabolism > Energy metabolism

CAM (Crassulacean acid metabolism), dark (module M00168, complete in this genome)
1) Phosphoenolpyruvate + CO2 => Oxaloacetate. Orthophosphate + Oxaloacetate <=> H2O + Phosphoenolpyruvate + CO2 (R00345, EC 4.1.1.31). Catalysed by phosphoenolpyruvate carboxylase: ppc (ECO26_5073).
2) Oxaloacetate => (S)-Malate. (S)-Malate + NAD+ <=> Oxaloacetate + NADH + H+ (R00342, EC 1.1.1.37). Catalysed by malate dehydrogenase: mdh (ECO26_4335).

Reductive pentose phosphate cycle (Calvin cycle) (module M00165, partly present)
1) CO2 + D-Ribulose 1,5-bisphosphate => 3-Phospho-D-glycerate. Reaction R00024. No gene is listed for this step.
2) 3-Phospho-D-glycerate => 3-Phospho-D-glyceroyl phosphate. ATP + 3-Phospho-D-glycerate <=> ADP + 3-Phospho-D-glyceroyl phosphate (R01512, EC 2.7.2.3). Catalysed by phosphoglycerate kinase: pgk (ECO26_4013).
3) 3-Phospho-D-glyceroyl phosphate => D-Glyceraldehyde 3-phosphate. D-Glyceraldehyde 3-phosphate + Orthophosphate + NAD+ <=> 3-Phospho-D-glyceroyl phosphate + NADH + H+ (R01061, EC 1.2.1.12). Catalysed by glyceraldehyde 3-phosphate dehydrogenase (phosphorylating): gapC (ECO26_2015), gapA (ECO26_2546).
4) D-Glyceraldehyde 3-phosphate <=> Glycerone phosphate (R01015, EC 5.3.1.1). Catalysed by triosephosphate isomerase (TIM): tpiA (ECO26_4666).
5) D-Glyceraldehyde 3-phosphate + Glycerone phosphate => D-Fructose 1,6-bisphosphate. D-Fructose 1,6-bisphosphate <=> Glycerone phosphate + D-Glyceraldehyde 3-phosphate (R01068, EC 4.1.2.13). Catalysed by fructose-bisphosphate aldolase, class II: fbaA (ECO26_4012); fructose-bisphosphate aldolase, class I: fbaB (ECO26_3006).
6) D-Fructose 1,6-bisphosphate => D-Fructose 6-phosphate. D-Fructose 1,6-bisphosphate + H2O <=> D-Fructose 6-phosphate + Orthophosphate (R00762, EC 3.1.3.11). Catalysed by fructose-1,6-bisphosphatase II: yggF (ECO26_4022), glpX (ECO26_4660); fructose-1,6-bisphosphatase I: fbp (ECO26_5399).
7) D-Fructose 6-phosphate + D-Glyceraldehyde 3-phosphate <=> D-Erythrose 4-phosphate + D-Xylulose 5-phosphate (R01067, EC 2.2.1.1). Catalysed by transketolase: tktB (ECO26_3508), tktA (ECO26_4026).
8) D-Erythrose 4-phosphate + Glycerone phosphate => Sedoheptulose 1,7-bisphosphate. Sedoheptulose 1,7-bisphosphate <=> Glycerone phosphate + D-Erythrose 4-phosphate (R01829, EC 4.1.2.13). Catalysed by fructose-bisphosphate aldolase, class II: fbaA; fructose-bisphosphate aldolase, class I: fbaB.
9) From the product of step 7: D-Erythrose 4-phosphate + D-Fructose 6-phosphate => Sedoheptulose 7-phosphate + D-Glyceraldehyde 3-phosphate. Sedoheptulose 7-phosphate + D-Glyceraldehyde 3-phosphate <=> D-Erythrose 4-phosphate + D-Fructose 6-phosphate (R08575, EC 2.2.1.2). Catalysed by transaldolase: talB (ECO26_0008), talA (ECO26_3507).
10) From the product of step 8: Sedoheptulose 1,7-bisphosphate => Sedoheptulose 7-phosphate. Reaction R01845. No gene is listed for this step.
11) Sedoheptulose 7-phosphate + D-Glyceraldehyde 3-phosphate <=> D-Ribose 5-phosphate + D-Xylulose 5-phosphate (R01641, EC 2.2.1.1). Catalysed by transketolase: tktB, tktA.
12) D-Ribose 5-phosphate <=> D-Ribulose 5-phosphate (R01056, EC 5.3.1.6). Catalysed by ribose 5-phosphate isomerase A: rpiA (ECO26_4002); ribose 5-phosphate isomerase B: ECO26_5203.
13) From the product of step 11: D-Xylulose 5-phosphate => D-Ribulose 5-phosphate. D-Ribulose 5-phosphate <=> D-Xylulose 5-phosphate (R01529, EC 5.1.3.1). Catalysed by ribulose-phosphate 3-epimerase: rpe (ECO26_4474).
14) D-Ribulose 5-phosphate => D-Ribulose 1,5-bisphosphate. ATP + D-Ribulose 5-phosphate <=> ADP + D-Ribulose 1,5-bisphosphate (R01523, EC 2.7.1.19). Catalysed by phosphoribulokinase: prkB (ECO26_4444).

Further reactions
  Oxaloacetate => Phosphoenolpyruvate. ATP + Oxaloacetate <=> ADP + Phosphoenolpyruvate + CO2 (R00341, EC 4.1.1.49). Catalysed by phosphoenolpyruvate carboxykinase (ATP): pck (ECO26_4491).
  (S)-Malate <=> Pyruvate + CO2. (S)-Malate + NADP+ <=> Pyruvate + CO2 + NADPH + H+ (R00216, EC 1.1.1.40). Catalysed by malate dehydrogenase (oxaloacetate-decarboxylating)(NADP+): maeB (ECO26_3506).

Modules complete in this genome
  CAM (Crassulacean acid metabolism), dark (M00168)
